A KEGG organism pathway
Organism: Brachyspira hyodysenteriae B204 (Prokaryotes > Bacteria > Spirochaetota > Brachyspira)
Genes are placed on KEGG's reference pathway by orthology. The organism may not use every step.
Only part of this genome's gene assignments is listed here.

Reactions:
* Protoporphyrin => Heme. Protoporphyrin + Fe2+ <=> Heme + 2 H+ (R00310, EC 4.98.1.1). Catalysed by protoporphyrin/coproporphyrin ferrochelatase: hemH (B204_000742).
* Coproporphyrin III => Fe-coproporphyrin III. Fe-coproporphyrin III + 2 H+ <=> Coproporphyrin III + Fe2+ (R11329, EC 4.99.1.9). Catalysed by protoporphyrin/coproporphyrin ferrochelatase: hemH.
* Bilirubin beta-diglucuronide => D-Urobilinogen. Bilirubin beta-diglucuronide + 2 H2O + 3 Reduced acceptor <=> D-Urobilinogen + 2 D-Glucuronate + 3 Acceptor (R04979, EC 3.2.1.31). Catalysed by beta-glucuronidase: uidA (B204_002018).

This pathway is Porphyrin metabolism - Brachyspira hyodysenteriae B204.
KEGG pathway bhyb00860
Class: Metabolism > Metabolism of cofactors and vitamins

Porphyrins are a group of chemical compounds with the backbone ring structure consisting of four linked pyrrole units. Metal complexes of porphyrins, as well as those of corrinoids with the one-carbon shorter ring structure, play important biological roles. They include iron-containing heme, magnesium-containing chlorophyll, nickel-containing coenzyme F430 and cobalt-containing cobamide (such as vitamin B12 coenzyme) as shown in this map.
